Path2Models BMID000000140836: Taurine and hypotaurine metabolism
Organism: Kluyveromyces lactis (strain ATCC 8585 / CBS 2359 / DSM 70799 / NBRC 1267 / NRRL Y-1140 / WM37)
5 reactions and 8 genes.
The model assigns no subsystems; reactions are grouped by the KEGG pathway of their KEGG reaction, so a group may be only a fragment of its pathway. Arrows are two-way because the pipeline did not curate directions.

1. L-glutamate:NAD+ oxidoreductase (deaminating), EC 1.4.1.2, 1.4.1.3, 1.4.1.4
   H2O + NAD(+) + L-glutamate ⇌ H(+) + NADH(2-) + NH4(+) + 2-oxoglutarate  (intracellular)
   Genes: KLLA0D08481g or KLLA0F00594g or KLLA0E19625g

2. L-Alanine:NAD+ oxidoreductase (deaminating), EC 1.4.1.1
   H2O + L-alanine zwitterion + NAD(+) ⇌ H(+) + NADH(2-) + NH4(+) + pyruvate  (intracellular)
   Genes: KLLA0F08954g or KLLA0F19162g

3. 3-Sulfo-L-alanine carboxy-lyase (taurine-forming), EC 4.1.1.-, 4.1.1.15, 4.1.1.29
   H(+) + L-cysteate(1-) ⇌ CO(2) + taurine  (intracellular)
   Genes: KLLA0C14432g

4. 3-Sulfino-L-alanine carboxy-lyase, EC 4.1.1.15, 4.1.1.29
   H(+) + 3-sulfino-L-alanine ⇌ CO(2) + hypotaurine zwitterion  (intracellular)
   Genes: KLLA0C14432g

5. (5-L-glutamyl)-peptide:taurine 5-glutamyltransferase, EC 2.3.2.2
   taurine + (5-L-Glutamyl)-peptide ⇌ a peptide + 5-Glutamyl-taurine  (intracellular)
   Genes: KLLA0C05236g or KLLA0F23012g

Genes: KLLA0D08481g, KLLA0F00594g, KLLA0E19625g, KLLA0C14432g, KLLA0C05236g, KLLA0F23012g, KLLA0F08954g, KLLA0F19162g